akk_GCF_000020225.1 (Zhangjyfree/fast-mic-manuscript): propanoyl CoA degradation I
Organism: an organism or community that the file does not name
4 reactions and 2 genes.

1. (R)-Methylmalonyl-CoA CoA-carbonylmutase (rxn00602_c0), EC 5.4.99.2
   L-methylmalonyl-CoA <-> Succinyl-CoA  (cytosol)
   Genes: NC_010655_1_1992

2. Propanoyl-CoA:carbon-dioxide ligase (ADP-forming) (rxn01355_c0), EC 6.4.1.3
   ATP + H2CO3 + Propionyl-CoA -> Phosphate + H+ + ADP + D-methylmalonyl-CoA  (cytosol)
   Genes: NC_010655_1_202

3. Methylmalonyl-CoA epimerase (rxn01996_c0), EC 5.1.99.1
   L-methylmalonyl-CoA <-> D-methylmalonyl-CoA  (cytosol)

4. butanoyl-CoA:carbon-dioxide ligase (ADP-forming) (rxn14157_c0), EC 6.4.1.3
   4 H+ + ATP + H2CO3 + Butyryl-CoA -> Phosphate + ADP + Ethylmalonyl-CoA  (cytosol)
   Genes: NC_010655_1_202

Genes: NC_010655_1_1992, NC_010655_1_202